Alanine and aspartate metabolism in Sutterella wadsworthensis 3 1 45B
Subsystem of AGORA2 Sutterella wadsworthensis 3 1 45B, a genome-scale metabolic model of Sutterella wadsworthensis 3 1 45B, version 2.01. It holds 6 reactions and 16 genes.

- L-alanine <-> D-alanine in the cytosol. Alanine Racemase (EC 5.1.1.1), encoded by 742821.3.1204.peg.
- 2 D-alanine + ATP -> ADP + D-Alanyl-D-alanine + H+ + phosphate in the cytosol. D-alanine--D-alanine ligase (EC 6.3.2.4), encoded by 742821.3.peg.1456.
- L-asparagine + H2O -> L-aspartate + Ammonium in the cytosol. L-Asparagine Amidohydrolase / Cyanoamino Acid Metabolism / Nitrogen Metabolism Ec:3.5.1.1 Ec:3.5.1.38, encoded by 742821.3.183_15.peg or 742821.3.2037_15.peg or 742821.3.2406_15.peg or 742821.3.2449_15.peg.
- L-aspartate + ATP + L-citrulline -> AMP + N(omega)-(L-Arginino)succinate + H+ + Diphosphate in the cytosol. Argininosuccinate Synthase (EC 6.3.4.5), encoded by 742821.3.2040_23.peg.
- N(omega)-(L-Arginino)succinate <-> L-arginine + Fumarate in the cytosol. Argininosuccinate Lyase (EC 4.3.2.1), encoded by 742821.3.1107_26.peg or 742821.3.2203_25.peg or 742821.3.2349_26.peg or 742821.3.2438_26.peg or 742821.3.579_26.peg or 742821.3.960_26.peg.
- L-aspartate -> Fumarate + Ammonium in the cytosol. L-aspartase (EC 4.3.1.1), encoded by 742821.3.peg.1076 or 742821.3.peg.122 or 742821.3.peg.1774.